One subsystem of BiGGr 562_28203, a genome-scale metabolic model of Escherichia coli (genome 562.28203): 275 reactions and 7 genes (part 2 of 2).
The model file names no subsystems; reactions are grouped by the subsystem or pathway that their identifiers have in BiGG, VMH, KEGG or MetaCyc, so a group may be only a fragment of its pathway.

reaction | equation | compartment | EC | gene rule | PMID
mannitol transport via diffusion (extracellular to periplasm) | D-mannitol [extracellular space] <=> D-mannitol [periplasm] | several | - | KMDMHLFH_01463 or KMDMHLFH_02299 or KMDMHLFH_00276 or KMDMHLFH_01019 | -
glucose 6-phosphate transport via diffusion (extracellular to periplasm) | D-glucopyranose 6-phosphate(2-) [extracellular space] <=> D-glucopyranose 6-phosphate(2-) [periplasm] | several | - | KMDMHLFH_00276 or KMDMHLFH_01019 or KMDMHLFH_01463 or KMDMHLFH_02299 | -
sodium transport via diffusion (extracellular to periplasm) | sodium(1+) [extracellular space] <=> sodium(1+) [periplasm] | several | - | KMDMHLFH_00276 or KMDMHLFH_01019 or KMDMHLFH_01463 or KMDMHLFH_02299 | -
molybdate transport via diffusion (extracellular to periplasm) | molybdate [extracellular space] <=> molybdate [periplasm] | several | - | KMDMHLFH_00276 or KMDMHLFH_01019 or KMDMHLFH_01463 or KMDMHLFH_02299 | -
nickel transport via diffusion (extracellular to periplasm) | nickel(2+) [extracellular space] <=> nickel(2+) [periplasm] | several | - | KMDMHLFH_00276 or KMDMHLFH_01019 or KMDMHLFH_01463 or KMDMHLFH_02299 | -
Nicotinic acid transport via diffusion (extracellular to periplasm) | nicotinate [extracellular space] <=> nicotinate [periplasm] | several | - | KMDMHLFH_00276 or KMDMHLFH_01019 or KMDMHLFH_01463 or KMDMHLFH_02299 | -
ammonia transport via diffusion (extracellular to periplasm) | ammonium [extracellular space] <=> ammonium [periplasm] | several | - | KMDMHLFH_01463 or KMDMHLFH_02299 or KMDMHLFH_00276 or KMDMHLFH_01019 | -
hydrogen peroxide transport via diffusion (external) | hydrogen peroxide [extracellular space] <=> hydrogen peroxide [periplasm] | several | - | KMDMHLFH_00276 or KMDMHLFH_01019 or KMDMHLFH_01463 or KMDMHLFH_02299 | -
adenine transport via diffusion (extracellular to periplasm) | adenine [extracellular space] <=> adenine [periplasm] | several | - | KMDMHLFH_00276 or KMDMHLFH_01019 or KMDMHLFH_01463 or KMDMHLFH_02299 | -
arsenite transport via diffusion (extracellular to periplasm) | arsenite(3-) [extracellular space] <=> arsenite(3-) [periplasm] | several | - | KMDMHLFH_00276 or KMDMHLFH_01019 or KMDMHLFH_01463 or KMDMHLFH_02299 | -
agmatine transport via diffusion (extracellular to periplasm) | agmatinium(2+) [extracellular space] <=> agmatinium(2+) [periplasm] | several | - | KMDMHLFH_00276 or KMDMHLFH_01019 or KMDMHLFH_01463 or KMDMHLFH_02299 | -
L-alanine transport via diffusion (extracellular to periplasm) | L-alanine [extracellular space] <=> L-alanine [periplasm] | several | - | KMDMHLFH_00276 or KMDMHLFH_01463 or KMDMHLFH_02299 or KMDMHLFH_01019 | -
beta-alanine transport via diffusion (extracellular to periplasm) | beta-alanine [extracellular space] <=> beta-alanine [periplasm] | several | - | KMDMHLFH_00276 or KMDMHLFH_01019 or KMDMHLFH_01463 or KMDMHLFH_02299 | -
D-Alanine transport via diffusion (extracellular to periplasm) | D-alanine [extracellular space] <=> D-alanine [periplasm] | several | - | KMDMHLFH_00276 or KMDMHLFH_01019 or KMDMHLFH_01463 or KMDMHLFH_02299 | -
2-O-alpha-mannosyl-D-glycerate transport via diffusion (extracellular to periplasm) | 2-(alpha-D-mannosyl)-D-glycerate [extracellular space] <=> 2-(alpha-D-mannosyl)-D-glycerate [periplasm] | several | - | KMDMHLFH_00276 or KMDMHLFH_01019 or KMDMHLFH_01463 or KMDMHLFH_02299 | -
AMP transport via diffusion (extracellular to periplasm) | adenosine 5'-monophosphate(2-) [extracellular space] <=> adenosine 5'-monophosphate(2-) [periplasm] | several | - | KMDMHLFH_02299 or KMDMHLFH_00276 or KMDMHLFH_01019 or KMDMHLFH_01463 | -
D-fructuronate transport via diffusion (extracellular) | D-fructofuranuronate [extracellular space] <=> D-fructofuranuronate [periplasm] | several | - | KMDMHLFH_00276 or KMDMHLFH_01019 or KMDMHLFH_01463 or KMDMHLFH_02299 | -
L-arabinose transport via diffusion (extracellular to periplasm) | aldehydo-L-arabinose [extracellular space] <=> aldehydo-L-arabinose [periplasm] | several | - | KMDMHLFH_00276 or KMDMHLFH_01019 or KMDMHLFH_01463 or KMDMHLFH_02299 | -
L-arginine transport via diffusion (extracellular to periplasm) | L-argininium(1+) [extracellular space] <=> L-argininium(1+) [periplasm] | several | - | KMDMHLFH_00276 or KMDMHLFH_01019 or KMDMHLFH_01463 or KMDMHLFH_02299 | -
L-ascorbate transport via diffusion (extracellular to periplasm) | L-ascorbic acid [extracellular space] <=> L-ascorbic acid [periplasm] | several | - | KMDMHLFH_00276 or KMDMHLFH_01019 or KMDMHLFH_01463 or KMDMHLFH_02299 | -
D-glycerate transport via diffusion (extracellular to periplasm) | D-glycerate [extracellular space] <=> D-glycerate [periplasm] | several | - | KMDMHLFH_00276 or KMDMHLFH_01019 or KMDMHLFH_01463 or KMDMHLFH_02299 | -
Butyrate transport via diffusion (extracellular to periplasm) | butyrate [extracellular space] <=> butyrate [periplasm] | several | - | KMDMHLFH_00276 or KMDMHLFH_01019 or KMDMHLFH_01463 or KMDMHLFH_02299 | -
choline transport via diffusion (extracellular to periplasm) | choline [extracellular space] <=> choline [periplasm] | several | - | KMDMHLFH_00276 or KMDMHLFH_01019 or KMDMHLFH_01463 or KMDMHLFH_02299 | -
S-methyl-L-methionine transport via diffusion (extracellular to periplasm) | S-methyl-L-methionine [extracellular space] <=> S-methyl-L-methionine [periplasm] | several | - | KMDMHLFH_00276 or KMDMHLFH_01019 or KMDMHLFH_01463 or KMDMHLFH_02299 | -
iron (III) transport via diffusion (extracellular to periplasm) | iron(3+) [extracellular space] <=> iron(3+) [periplasm] | several | - | KMDMHLFH_00276 or KMDMHLFH_01019 or KMDMHLFH_01463 or KMDMHLFH_02299 | -
magnesium (Mg+2) transport via diffusion (extracellular to periplasm) | magnesium(2+) [extracellular space] <=> magnesium(2+) [periplasm] | several | - | KMDMHLFH_00276 or KMDMHLFH_01019 or KMDMHLFH_01463 or KMDMHLFH_02299 | -
zinc (Zn+2) transport via diffusion (extracellular to periplasm) | zinc(2+) [extracellular space] <=> zinc(2+) [periplasm] | several | - | KMDMHLFH_00276 or KMDMHLFH_01019 or KMDMHLFH_01463 or KMDMHLFH_02299 | -
cadmium (Cd+2) transport via diffusion (extracellular to periplasm) | cadmium(2+) [extracellular space] <=> cadmium(2+) [periplasm] | several | - | KMDMHLFH_00276 or KMDMHLFH_01019 or KMDMHLFH_01463 or KMDMHLFH_02299 | -
CO2 transport via diffusion (extracellular to periplasm) | carbon dioxide [extracellular space] <=> carbon dioxide [periplasm] | several | - | KMDMHLFH_00276 or KMDMHLFH_01019 or KMDMHLFH_01463 or KMDMHLFH_02299 | -
L-carnitine transport via diffusion (extracellular to periplasm) | (R)-carnitine [extracellular space] <=> (R)-carnitine [periplasm] | several | - | KMDMHLFH_00276 or KMDMHLFH_01019 or KMDMHLFH_01463 or KMDMHLFH_02299 | -
cobalt (Co+2) transport via diffusion (extracellular to periplasm) | cobalt(2+) [extracellular space] <=> cobalt(2+) [periplasm] | several | - | KMDMHLFH_00276 or KMDMHLFH_01019 or KMDMHLFH_01463 or KMDMHLFH_02299 | -
deoxyinosine transport via diffusion (extracellular to periplasm) | 2'-deoxyinosine [extracellular space] <=> 2'-deoxyinosine [periplasm] | several | - | KMDMHLFH_00276 or KMDMHLFH_01019 or KMDMHLFH_01463 or KMDMHLFH_02299 | -
dIMP transport via diffusion (extracellular to periplasm) | 2'-deoxyinosine 5'-phosphate(2-) [extracellular space] <=> 2'-deoxyinosine 5'-phosphate(2-) [periplasm] | several | - | KMDMHLFH_00276 or KMDMHLFH_01019 or KMDMHLFH_01463 or KMDMHLFH_02299 | -
Dimethyl sulfide transport via diffusion (extracellular to periplasm) | dimethyl sulfide [extracellular space] <=> dimethyl sulfide [periplasm] | several | - | KMDMHLFH_00276 or KMDMHLFH_01019 or KMDMHLFH_01463 or KMDMHLFH_02299 | -
cytosine transport via diffusion (extracellular to periplasm) | cytosine [extracellular space] <=> cytosine [periplasm] | several | - | KMDMHLFH_00276 or KMDMHLFH_01019 or KMDMHLFH_01463 or KMDMHLFH_02299 | -
Cyanate transport via diffusion (extracellular to periplasm) | cyanate [extracellular space] <=> cyanate [periplasm] | several | - | KMDMHLFH_02299 or KMDMHLFH_00276 or KMDMHLFH_01019 or KMDMHLFH_01463 | -
mercury (Hg+2) transport via diffusion (extracellular to periplasm) | mercury(2+) [extracellular space] <=> mercury(2+) [periplasm] | several | - | KMDMHLFH_00276 or KMDMHLFH_01019 or KMDMHLFH_01463 or KMDMHLFH_02299 | -
xanthosine transport via diffusion (extracellular to periplasm) | xanthosine [extracellular space] <=> xanthosine [periplasm] | several | - | KMDMHLFH_00276 or KMDMHLFH_01019 or KMDMHLFH_01463 or KMDMHLFH_02299 | -
L-cysteine transport via diffusion (extracellular to periplasm) | L-cysteine zwitterion [extracellular space] <=> L-cysteine zwitterion [periplasm] | several | - | KMDMHLFH_00276 or KMDMHLFH_01019 or KMDMHLFH_01463 or KMDMHLFH_02299 | -
cytidine transport via diffusion (extracellular to periplasm) | cytidine [extracellular space] <=> cytidine [periplasm] | several | - | KMDMHLFH_00276 or KMDMHLFH_01019 or KMDMHLFH_01463 or KMDMHLFH_02299 | -
LalaDgluMdapDala (pentapeptide) transport via diffusion (extracellular to periplasm) | L-alanine-D-glutamate-meso-2,6-diaminoheptanedioate-D-alanine [extracellular space] <=> L-alanine-D-glutamate-meso-2,6-diaminoheptanedioate-D-alanine [periplasm] | several | - | KMDMHLFH_00276 or KMDMHLFH_01019 or KMDMHLFH_01463 or KMDMHLFH_02299 | -
Dihydroxyacetone transport via diffusion (extracellular to periplasm) | dihydroxyacetone [extracellular space] <=> dihydroxyacetone [periplasm] | several | - | KMDMHLFH_00276 or KMDMHLFH_01019 or KMDMHLFH_01463 or KMDMHLFH_02299 | -
ethanol transport via diffusion (extracellular to periplasm) | ethanol [extracellular space] <=> ethanol [periplasm] | several | - | KMDMHLFH_00276 or KMDMHLFH_01019 or KMDMHLFH_01463 or KMDMHLFH_02299 | -
Decanoate transport via diffusion (extracellular to periplasm) | decanoate [extracellular space] <=> decanoate [periplasm] | several | - | KMDMHLFH_00276 or KMDMHLFH_01019 or KMDMHLFH_01463 or KMDMHLFH_02299 | -
acetoacetate transport via diffusion (extracellular to periplasm) | acetoacetate [extracellular space] <=> acetoacetate [periplasm] | several | - | KMDMHLFH_00276 or KMDMHLFH_01019 or KMDMHLFH_01463 or KMDMHLFH_02299 | -
deoxyguanosine transport via diffusion (extracellular to periplasm) | 2'-deoxyguanosine [extracellular space] <=> 2'-deoxyguanosine [periplasm] | several | - | KMDMHLFH_00276 or KMDMHLFH_01019 or KMDMHLFH_01463 or KMDMHLFH_02299 | -
h2s transport via diffusion (extracellular to periplasm) | hydrogen sulfide [extracellular space] <=> hydrogen sulfide [periplasm] | several | - | KMDMHLFH_01463 or KMDMHLFH_02299 or KMDMHLFH_00276 or KMDMHLFH_01019 | -
tyramine transport via diffusion (extracellular to periplasm) | tyraminium [extracellular space] <=> tyraminium [periplasm] | several | - | KMDMHLFH_00276 or KMDMHLFH_01019 or KMDMHLFH_01463 or KMDMHLFH_02299 | -
CMP transport via diffusion (extracellular to periplasm) | cytidine 5'-monophosphate(2-) [extracellular space] <=> cytidine 5'-monophosphate(2-) [periplasm] | several | - | KMDMHLFH_00276 or KMDMHLFH_01019 or KMDMHLFH_01463 or KMDMHLFH_02299 | -
dUMP transport via diffusion (extracellular to periplasm) | dUMP(2-) [extracellular space] <=> dUMP(2-) [periplasm] | several | - | KMDMHLFH_00276 or KMDMHLFH_01019 or KMDMHLFH_01463 or KMDMHLFH_02299 | -
XMP transport via diffusion (extracellular to periplasm) | 5'-xanthylate(2-) [extracellular space] <=> 5'-xanthylate(2-) [periplasm] | several | - | KMDMHLFH_00276 or KMDMHLFH_01019 or KMDMHLFH_01463 or KMDMHLFH_02299 | -
LalaDgluMdap (tripeptide) transport via diffusion (extracellular to periplasm) | L-alanine-D-glutamate-meso-2,6-diaminoheptanedioate [extracellular space] <=> L-alanine-D-glutamate-meso-2,6-diaminoheptanedioate [periplasm] | several | - | KMDMHLFH_00276 or KMDMHLFH_01019 or KMDMHLFH_01463 or KMDMHLFH_02299 | -
GlcNAc-anhMurNAc transport via diffusion (extracellular to periplasm) | N-Acetyl-D-glucosamine(anhydrous)N-Acetylmuramic acid [extracellular space] <=> N-Acetyl-D-glucosamine(anhydrous)N-Acetylmuramic acid [periplasm] | several | - | KMDMHLFH_00276 or KMDMHLFH_01019 or KMDMHLFH_01463 or KMDMHLFH_02299 | -
formaldehyde transport via diffusion (extracellular to periplasm) | formaldehyde [extracellular space] <=> formaldehyde [periplasm] | several | - | KMDMHLFH_00276 or KMDMHLFH_01019 or KMDMHLFH_01463 or KMDMHLFH_02299 | -
copper (Cu+2) transport via diffusion (extracellular to periplasm) | copper(2+) [extracellular space] <=> copper(2+) [periplasm] | several | - | KMDMHLFH_01463 or KMDMHLFH_02299 or KMDMHLFH_00276 or KMDMHLFH_01019 | -
chloride (Cl-1) transport via diffusion (extracellular to periplasm) | chloride [extracellular space] <=> chloride [periplasm] | several | - | KMDMHLFH_00276 or KMDMHLFH_01019 or KMDMHLFH_01463 or KMDMHLFH_02299 | -
D-cysteine transport via diffusion (extracellular to periplasm) | D-cysteine zwitterion [extracellular space] <=> D-cysteine zwitterion [periplasm] | several | - | KMDMHLFH_00276 or KMDMHLFH_01019 or KMDMHLFH_01463 or KMDMHLFH_02299 | -
GMP transport via diffusion (extracellular to periplasm) | guanosine 5'-monophosphate(2-) [extracellular space] <=> guanosine 5'-monophosphate(2-) [periplasm] | several | - | KMDMHLFH_02299 or KMDMHLFH_00276 or KMDMHLFH_01019 or KMDMHLFH_01463 | -
IMP transport via diffusion (extracellular to periplasm) | IMP(2-) [extracellular space] <=> IMP(2-) [periplasm] | several | - | KMDMHLFH_00276 or KMDMHLFH_01019 or KMDMHLFH_01463 or KMDMHLFH_02299 | -
glycero-3-phospho-1-inositol transport via diffusion (extracellular to periplasm) | 1-(sn-glycero-3-O-phosphonato)-1D-myo-inositol [extracellular space] <=> 1-(sn-glycero-3-O-phosphonato)-1D-myo-inositol [periplasm] | several | - | KMDMHLFH_00276 or KMDMHLFH_01019 or KMDMHLFH_01463 or KMDMHLFH_02299 | -
glycerophoglycerol transport via diffusion (extracellular to periplasm) | sn-glycero-3-phosphoglycerol(1-) [extracellular space] <=> sn-glycero-3-phosphoglycerol(1-) [periplasm] | several | - | KMDMHLFH_00276 or KMDMHLFH_01019 or KMDMHLFH_01463 or KMDMHLFH_02299 | -
glycero-3-phosphoethanolamine transport via diffusion (extracellular to periplasm) | glycerophosphatidylethanolamine [extracellular space] <=> glycerophosphatidylethanolamine [periplasm] | several | - | KMDMHLFH_01019 or KMDMHLFH_01463 or KMDMHLFH_02299 or KMDMHLFH_00276 | -
glycero-3-phosphocholine transport via diffusion (extracellular to periplasm) | choline alfoscerate [extracellular space] <=> choline alfoscerate [periplasm] | several | - | KMDMHLFH_00276 or KMDMHLFH_01019 or KMDMHLFH_01463 or KMDMHLFH_02299 | -
UMP transport via diffusion (extracellular to periplasm) | uridine 5'-monophosphate(2-) [extracellular space] <=> uridine 5'-monophosphate(2-) [periplasm] | several | - | KMDMHLFH_01019 or KMDMHLFH_01463 or KMDMHLFH_02299 or KMDMHLFH_00276 | -
D-glucose 1-phosphate transport via diffusion | D-glucopyranose 1-phosphate(2-) [extracellular space] <=> D-glucopyranose 1-phosphate(2-) [periplasm] | several | - | KMDMHLFH_00276 or KMDMHLFH_01019 or KMDMHLFH_01463 or KMDMHLFH_02299 | -
shikimate transport via diffusion (extracellular to periplasm) | shikimate [extracellular space] <=> shikimate [periplasm] | several | - | KMDMHLFH_00276 or KMDMHLFH_01019 or KMDMHLFH_01463 or KMDMHLFH_02299 | -
Manganese (Mn+2) transport via diffusion (extracellular to periplasm) | manganese(2+) [extracellular space] <=> manganese(2+) [periplasm] | several | - | KMDMHLFH_00276 or KMDMHLFH_01019 or KMDMHLFH_01463 or KMDMHLFH_02299 | -
D-galactose 1-phosphate transport via diffusion (extracellular to periplasm) | alpha-D-galactose 1-phosphate(2-) [extracellular space] <=> alpha-D-galactose 1-phosphate(2-) [periplasm] | several | - | KMDMHLFH_00276 or KMDMHLFH_01019 or KMDMHLFH_01463 or KMDMHLFH_02299 | -
superoxide anion transport via diffusion (extracellular to periplasm) | superoxide [extracellular space] <=> superoxide [periplasm] | several | - | KMDMHLFH_01463 or KMDMHLFH_02299 or KMDMHLFH_00276 or KMDMHLFH_01019 | -
L-homoserine transport via diffusion (extracellular to periplasm) | L-homoserine [extracellular space] <=> L-homoserine [periplasm] | several | - | KMDMHLFH_00276 or KMDMHLFH_01019 or KMDMHLFH_01463 or KMDMHLFH_02299 | -
SO2 transport via diffusion (extracellular to periplasm) | sulfur dioxide [extracellular space] <=> sulfur dioxide [periplasm] | several | - | KMDMHLFH_00276 or KMDMHLFH_01019 or KMDMHLFH_01463 or KMDMHLFH_02299 | -
dAMP transport via diffusion (extracellular to periplasm) | 2'-deoxyadenosine 5'-monophosphate(2-) [extracellular space] <=> 2'-deoxyadenosine 5'-monophosphate(2-) [periplasm] | several | - | KMDMHLFH_00276 or KMDMHLFH_01019 or KMDMHLFH_01463 or KMDMHLFH_02299 | -
dCMP transport via diffusion (extracellular to periplasm) | 2'-deoxycytosine 5'-monophosphate(2-) [extracellular space] <=> 2'-deoxycytosine 5'-monophosphate(2-) [periplasm] | several | - | KMDMHLFH_00276 or KMDMHLFH_01019 or KMDMHLFH_01463 or KMDMHLFH_02299 | -
dGMP transport via diffusion (extracellular to periplasm) | 2'-deoxyguanosine 5'-monophosphate(2-) [extracellular space] <=> 2'-deoxyguanosine 5'-monophosphate(2-) [periplasm] | several | - | KMDMHLFH_00276 or KMDMHLFH_01019 or KMDMHLFH_01463 or KMDMHLFH_02299 | -
dTMP transport via diffusion (extracellular to periplasm) | dTMP(2-) [extracellular space] <=> dTMP(2-) [periplasm] | several | - | KMDMHLFH_00276 or KMDMHLFH_01019 or KMDMHLFH_01463 or KMDMHLFH_02299 | -
O-Acetyl-L-serine transport via diffusion (extracellular to periplasm) | O-acetyl-L-serine [extracellular space] <=> O-acetyl-L-serine [periplasm] | several | - | KMDMHLFH_01463 or KMDMHLFH_02299 or KMDMHLFH_00276 or KMDMHLFH_01019 | -
D-alanyl-D-alanine (DalaDala) transport via diffusion (extracellular to periplasm) | D-alanyl-D-alanine zwitterion [extracellular space] <=> D-alanyl-D-alanine zwitterion [periplasm] | several | - | KMDMHLFH_00276 or KMDMHLFH_01019 or KMDMHLFH_01463 or KMDMHLFH_02299 | -
Malate transport via diffusion (extracellular to periplasm) | (S)-malate(2-) [extracellular space] <=> (S)-malate(2-) [periplasm] | several | - | KMDMHLFH_00276 or KMDMHLFH_01019 or KMDMHLFH_01463 or KMDMHLFH_02299 | -
nitrate transport via diffusion (extracellular to periplasm) | nitrate [extracellular space] <=> nitrate [periplasm] | several | - | KMDMHLFH_01463 or KMDMHLFH_00276 or KMDMHLFH_01019 or KMDMHLFH_02299 | -
ribose transport via diffusion (extracellular to periplasm) | D-ribofuranose [extracellular space] <=> D-ribofuranose [periplasm] | several | - | KMDMHLFH_00276 or KMDMHLFH_01019 or KMDMHLFH_01463 or KMDMHLFH_02299 | -
Thiamine transport via diffusion (extracellular to periplasm) | thiamine(1+) [extracellular space] <=> thiamine(1+) [periplasm] | several | - | KMDMHLFH_00276 or KMDMHLFH_01019 or KMDMHLFH_01463 or KMDMHLFH_02299 | -
L-xylulose transport via diffusion (extracellular to periplasm) | L-xylulose [extracellular space] <=> L-xylulose [periplasm] | several | - | KMDMHLFH_00276 or KMDMHLFH_01019 or KMDMHLFH_01463 or KMDMHLFH_02299 | -
Allose transport via diffusion (extracellular to periplasm) | aldehydo-D-allose [extracellular space] <=> aldehydo-D-allose [periplasm] | several | - | KMDMHLFH_01019 or KMDMHLFH_00276 or KMDMHLFH_01463 or KMDMHLFH_02299 | -
dihydroxyphenylacetaldehyde transport via diffusion (extracellular to periplasm) | 3,4-dihydroxyphenylacetaldehyde [extracellular space] <=> 3,4-dihydroxyphenylacetaldehyde [periplasm] | several | - | KMDMHLFH_00276 or KMDMHLFH_01019 or KMDMHLFH_01463 or KMDMHLFH_02299 | -
L-proline transport via diffusion (extracellular to periplasm) | L-proline [extracellular space] <=> L-proline [periplasm] | several | - | KMDMHLFH_01463 or KMDMHLFH_02299 or KMDMHLFH_00276 or KMDMHLFH_01019 | -
2,3-diaminopropionate transport via diffusion | 2,3-diaminopropionate [extracellular space] <=> 2,3-diaminopropionate [periplasm] | several | - | KMDMHLFH_00276 or KMDMHLFH_01019 or KMDMHLFH_01463 or KMDMHLFH_02299 | -
guanosine transport via diffusion (extracellular to periplasm) | guanosine [extracellular space] <=> guanosine [periplasm] | several | - | KMDMHLFH_00276 or KMDMHLFH_01019 or KMDMHLFH_01463 or KMDMHLFH_02299 | -
D-sorbitol transport via diffusion (extracellular to periplasm) | D-glucitol [extracellular space] <=> D-glucitol [periplasm] | several | - | KMDMHLFH_00276 or KMDMHLFH_01019 or KMDMHLFH_01463 or KMDMHLFH_02299 | -
formate transport via diffusion (extracellular to periplasm) | formate [extracellular space] <=> formate [periplasm] | several | - | KMDMHLFH_00276 or KMDMHLFH_01019 or KMDMHLFH_01463 or KMDMHLFH_02299 | -
glucose transport via diffusion (extracellular to periplasm) | D-glucopyranose [extracellular space] <=> D-glucopyranose [periplasm] | several | - | KMDMHLFH_00276 or KMDMHLFH_01019 or KMDMHLFH_01463 or KMDMHLFH_02299 | -
alpha-ketoglutarate transport via diffusion (extracellular to periplasm) | 2-oxoglutarate(2-) [extracellular space] <=> 2-oxoglutarate(2-) [periplasm] | several | - | KMDMHLFH_00276 or KMDMHLFH_01019 or KMDMHLFH_01463 or KMDMHLFH_02299 | -
allantoin transport via diffusion (extracellular to periplasm) | 1-(5-hydroxy-2-oxo-2,3-dihydroimidazol-4-yl)urea [extracellular space] <=> 1-(5-hydroxy-2-oxo-2,3-dihydroimidazol-4-yl)urea [periplasm] | several | - | KMDMHLFH_00276 or KMDMHLFH_01019 or KMDMHLFH_01463 or KMDMHLFH_02299 | -
L-asparagine transport via diffusion (extracellular to periplasm) | L-asparagine [extracellular space] <=> L-asparagine [periplasm] | several | - | KMDMHLFH_00276 or KMDMHLFH_01019 or KMDMHLFH_01463 or KMDMHLFH_02299 | -
propanal transport via diffusion (extracellular to periplasm) | propanal [extracellular space] <=> propanal [periplasm] | several | - | KMDMHLFH_00276 or KMDMHLFH_01019 or KMDMHLFH_01463 or KMDMHLFH_02299 | -
calcium (Ca+2) transport via diffusion (extracellular to periplasm) | calcium(2+) [extracellular space] <=> calcium(2+) [periplasm] | several | 3.6.3.8 | KMDMHLFH_00276 or KMDMHLFH_01019 or KMDMHLFH_01463 or KMDMHLFH_02299 | -
copper (Cu+1) transport via diffusion (extracellular to periplasm) | copper(1+) [extracellular space] <=> copper(1+) [periplasm] | several | - | KMDMHLFH_00276 or KMDMHLFH_01019 or KMDMHLFH_01463 or KMDMHLFH_02299 | -
(R)-Propane-1,2-diol transport via diffusion (extracellular to periplasm) | (R)-propane-1,2-diol [extracellular space] <=> (R)-propane-1,2-diol [periplasm] | several | - | KMDMHLFH_00276 or KMDMHLFH_01019 or KMDMHLFH_01463 or KMDMHLFH_02299 | -
L-Prolinylglycine transport via diffusion (extracellular to periplasm) | L-prolinylglycine zwitterion [extracellular space] <=> L-prolinylglycine zwitterion [periplasm] | several | - | KMDMHLFH_00276 or KMDMHLFH_01019 or KMDMHLFH_01463 or KMDMHLFH_02299 | -
fructose 6-phosphate transport via diffusion (extracellular to periplasm) | beta-D-fructofuranose 6-phosphate(2-) [extracellular space] <=> beta-D-fructofuranose 6-phosphate(2-) [periplasm] | several | - | KMDMHLFH_00276 or KMDMHLFH_01019 or KMDMHLFH_01463 or KMDMHLFH_02299 | -
D-glucosamine 6-phosphate transport via diffusion (extracellular to periplasm) | alpha-D-glucosamine 6-phosphate(1-) [extracellular space] <=> alpha-D-glucosamine 6-phosphate(1-) [periplasm] | several | - | KMDMHLFH_00276 or KMDMHLFH_01019 or KMDMHLFH_01463 or KMDMHLFH_02299 | -
L-Cysteinylglycine transport via diffusion (extracellular to periplasm) | L-cysteinylglycine zwitterion [extracellular space] <=> L-cysteinylglycine zwitterion [periplasm] | several | - | KMDMHLFH_00276 or KMDMHLFH_01019 or KMDMHLFH_01463 or KMDMHLFH_02299 | -
glutathione (ox) transport via diffusion (extracellular to periplasm) | glutathione disulfide(2-) [extracellular space] <=> glutathione disulfide(2-) [periplasm] | several | - | KMDMHLFH_00276 or KMDMHLFH_01019 or KMDMHLFH_01463 or KMDMHLFH_02299 | -
glutathione transport via diffusion (extracellular to periplasm) | glutathionate(1-) [extracellular space] <=> glutathionate(1-) [periplasm] | several | - | KMDMHLFH_00276 or KMDMHLFH_01019 or KMDMHLFH_01463 or KMDMHLFH_02299 | -
L-galactonate transport via diffusion (extracellular to periplasm) | L-galactonate [extracellular space] <=> L-galactonate [periplasm] | several | - | KMDMHLFH_02299 or KMDMHLFH_01463 or KMDMHLFH_01019 or KMDMHLFH_00276 | -
D-Malate transport via diffusion (extracellular to periplasm) | (R)-malate(2-) [extracellular space] <=> (R)-malate(2-) [periplasm] | several | - | KMDMHLFH_01463 or KMDMHLFH_02299 or KMDMHLFH_00276 or KMDMHLFH_01019 | -
Orotate transport via diffusion (extracellular to periplasm) | orotate [extracellular space] <=> orotate [periplasm] | several | - | KMDMHLFH_01463 or KMDMHLFH_01019 or KMDMHLFH_02299 or KMDMHLFH_00276 | -
5-Dehydro-D-gluconate transport via diffusion (extracellular to periplasm) | 5-dehydro-D-gluconate [extracellular space] <=> 5-dehydro-D-gluconate [periplasm] | several | - | KMDMHLFH_01463 or KMDMHLFH_00276 or KMDMHLFH_01019 or KMDMHLFH_02299 | -
tungstate transport via diffusion (extracellular to periplasm) | tungstate [extracellular space] <=> tungstate [periplasm] | several | - | KMDMHLFH_01019 or KMDMHLFH_02299 or KMDMHLFH_01463 or KMDMHLFH_00276 | -
5-Methylthio-D-ribose transport via proton diffusion (extracellular to periplasm) | S-methyl-5-thio-D-ribofuranose [extracellular space] <=> S-methyl-5-thio-D-ribofuranose [periplasm] | several | - | KMDMHLFH_01463 or KMDMHLFH_01019 or KMDMHLFH_02299 or KMDMHLFH_00276 | -
propionate transport via diffusion | propionate [extracellular space] <=> propionate [periplasm] | several | - | KMDMHLFH_00276 or KMDMHLFH_01463 or KMDMHLFH_01019 or KMDMHLFH_02299 | -
psicoselysine transporter via diffusion (extracellular) | psicosyllysine(1+) [extracellular space] <=> psicosyllysine(1+) [periplasm] | several | - | KMDMHLFH_01019 or KMDMHLFH_02299 or KMDMHLFH_01463 or KMDMHLFH_00276 | -
thymine transport via diffusion (extracellular to periplasm) | thymine [extracellular space] <=> thymine [periplasm] | several | - | KMDMHLFH_00276 or KMDMHLFH_01463 or KMDMHLFH_02299 or KMDMHLFH_01019 | -
L-alanyl-D-glutamate transport via diffusion (extracellular to periplasm) | L-alanyl-D-glutamate(1-) [extracellular space] <=> L-alanyl-D-glutamate(1-) [periplasm] | several | - | KMDMHLFH_02299 or KMDMHLFH_01463 or KMDMHLFH_00276 or KMDMHLFH_01019 | -
3-hydroxypropionate transport via diffusion (extracellular to periplasm) | 3-hydroxypropionate [extracellular space] <=> 3-hydroxypropionate [periplasm] | several | - | KMDMHLFH_01463 or KMDMHLFH_01019 or KMDMHLFH_02299 or KMDMHLFH_00276 | -
Minocycline transport via diffusion (extracellular to periplasm) | minocycline zwitterion [extracellular space] <=> minocycline zwitterion [periplasm] | several | - | KMDMHLFH_01463 or KMDMHLFH_00276 or KMDMHLFH_01019 or KMDMHLFH_02299 | -
Doxorubicin transport via diffusion (extracellular to periplasm) | doxorubicin [extracellular space] <=> doxorubicin [periplasm] | several | - | KMDMHLFH_01019 or KMDMHLFH_02299 or KMDMHLFH_01463 or KMDMHLFH_00276 | -
selenate transport via diffusion (extracellular to periplasm) | selenate [extracellular space] <=> selenate [periplasm] | several | - | KMDMHLFH_01463 or KMDMHLFH_01019 or KMDMHLFH_02299 or KMDMHLFH_00276 | -
Methanol transport via diffusion (extracellular to periplasm) | methanol [extracellular space] <=> methanol [periplasm] | several | - | KMDMHLFH_01019 or KMDMHLFH_01463 or KMDMHLFH_02299 or KMDMHLFH_00276 | -
Tetracycline transport via diffusion (extracellular to periplasm) | tetracycline zwitterion [extracellular space] <=> tetracycline zwitterion [periplasm] | several | - | KMDMHLFH_01019 or KMDMHLFH_00276 or KMDMHLFH_01463 or KMDMHLFH_02299 | -
Chloramphenicol transport via diffusion (extracellular to periplasm) | chloramphenicol [extracellular space] <=> chloramphenicol [periplasm] | several | - | KMDMHLFH_02299 or KMDMHLFH_01019 or KMDMHLFH_01463 or KMDMHLFH_00276 | -
L-alanyl-L-glutamate transport via diffusion (extracellular to periplasm) | L-alanyl-L-glutamate(1-) [extracellular space] <=> L-alanyl-L-glutamate(1-) [periplasm] | several | - | KMDMHLFH_01463 or KMDMHLFH_00276 or KMDMHLFH_01019 or KMDMHLFH_02299 | -
selenite transport via diffusion (extracellular to periplasm) | selenite(2-) [extracellular space] <=> selenite(2-) [periplasm] | several | - | KMDMHLFH_01463 or KMDMHLFH_01019 or KMDMHLFH_02299 or KMDMHLFH_00276 | -
D-tartrate transport via diffusion (extracellular to periplasm) | D-tartrate(2-) [extracellular space] <=> D-tartrate(2-) [periplasm] | several | - | KMDMHLFH_01463 or KMDMHLFH_02299 or KMDMHLFH_00276 or KMDMHLFH_01019 | -
Biotin transport via diffusion (extracellular to periplasm) | biotinate [extracellular space] <=> biotinate [periplasm] | several | - | KMDMHLFH_02299 or KMDMHLFH_01463 or KMDMHLFH_00276 or KMDMHLFH_01019 | -
arbutin transport via diffusion (extracellular to periplasm) | hydroquinone O-beta-D-glucopyranoside [extracellular space] => hydroquinone O-beta-D-glucopyranoside [periplasm] | several | - | KMDMHLFH_02299 or KMDMHLFH_01019 or KMDMHLFH_01463 or KMDMHLFH_00276 | -
pyridoxal transport via diffusion (extracellular) | pyridoxal [extracellular space] <=> pyridoxal [periplasm] | several | - | KMDMHLFH_02299 or KMDMHLFH_01019 or KMDMHLFH_01463 or KMDMHLFH_00276 | -
pyridoxine transport via diffusion (extracellular) | pyridoxine [extracellular space] <=> pyridoxine [periplasm] | several | - | KMDMHLFH_02299 or KMDMHLFH_01019 or KMDMHLFH_01463 or KMDMHLFH_00276 | -
D-xylonate transport via diffusion (extracellular) | D-xylonate [extracellular space] <=> D-xylonate [periplasm] | several | - | KMDMHLFH_01463 or KMDMHLFH_01019 or KMDMHLFH_02299 | -
pyridoxamine transport via diffusion (extracellular) | pyridoxaminium(1+) [extracellular space] <=> pyridoxaminium(1+) [periplasm] | several | - | KMDMHLFH_02299 or KMDMHLFH_01019 or KMDMHLFH_01463 or KMDMHLFH_00276 | -
Pseudouridine transport via diffusion (extracellular to periplasm) | pseudouridine [extracellular space] <=> pseudouridine [periplasm] | several | - | KMDMHLFH_01019 or KMDMHLFH_01463 or KMDMHLFH_02299 or KMDMHLFH_00276 | -
chitobiose transport via diffusion (extracellular to periplasm) | N,N'-diacetylchitobiose [extracellular space] <=> N,N'-diacetylchitobiose [periplasm] | several | - | KMDMHLFH_02299 or KMDMHLFH_01019 or KMDMHLFH_01463 or KMDMHLFH_00276 or KMDMHLFH_00689 | -
D-carnitine transport via diffusion (extracellular to periplasm) | (S)-carnitine [extracellular space] <=> (S)-carnitine [periplasm] | several | - | KMDMHLFH_01463 or KMDMHLFH_02299 or KMDMHLFH_00276 or KMDMHLFH_01019 | -
uric acid transport | 7H-purine-2,6,8-triol [extracellular space] <=> 7H-purine-2,6,8-triol [periplasm] | several | - | KMDMHLFH_02299 or KMDMHLFH_00276 or KMDMHLFH_01019 or KMDMHLFH_01463 | -
Fluoride transport via diffusion | fluoride [periplasm] <=> fluoride [extracellular space] | several | - | KMDMHLFH_00276 or KMDMHLFH_01019 or KMDMHLFH_02299 or KMDMHLFH_01463 | -
L cystine transport via diffusion extracellular to periplasm | L-cystine [extracellular space] <=> L-cystine [periplasm] | several | - | KMDMHLFH_01019 or KMDMHLFH_00276 or KMDMHLFH_01463 or KMDMHLFH_02299 | -
Fusidic acid transport via diffusion (extracellular to periplasm) | Fusidic acid [extracellular space] <=> Fusidic acid [periplasm] | several | - | KMDMHLFH_02299 or KMDMHLFH_01019 or KMDMHLFH_01463 or KMDMHLFH_00276 | -
Quinate transport via diffusion (extracellular to periplasm) | (-)-quinic acid [extracellular space] <=> (-)-quinic acid [periplasm] | several | - | KMDMHLFH_02299 or KMDMHLFH_01463 or KMDMHLFH_00276 or KMDMHLFH_01019 | -

Subsystem: Transport, Outer Membrane Porin